AGORA2 Escherichia coli IAI1, a genome-scale metabolic model of Escherichia coli IAI1: subsystems with one or two reactions

1. (3S)-3-Hydroxyacyl-CoA:NAD+ oxidoreductase
   (Hydroxymethylphenyl)succinyl-CoA + NAD+ ⇌ Benzoylsuccinyl-CoA + H+ + NADH  (cytosol)
   Genes: ECIAI1_RS20120 or ECIAI1_RS07570 or ECIAI1_RS12170
2. 4-Carboxymethyl-4-methylbut-2-en-1,4-olide methylmutase
   4-Methylmuconolactone ⇌ 3-Methylmuconolactone  (cytosol)
   Genes: WP_001295318.1
Subsystem: Toluene degradation

1. 3-Hydroxypropionyl-CoA hydro-lyase
   3-hydroxypropanoyl-CoA(4-) ⇌ H2O + acryloyl-CoA(4-)  (cytosol)
   Genes: (ECIAI1_RS12170 or ECIAI1_RS20120) or (ECIAI1_RS09715 or WP_001069467.1)
Subsystem: Carbon fixation pathways in prokaryotes

1. 2-Aminobut-2-enoate aminohydrolase (spontaneous)
   2-Aminobut-2-enoate + H2O ⇌ 2-Oxobutanoate + Ammonium  (cytosol)
   Genes: ECIAI1_RS10125
Subsystem: Glycine, serine and threonine metabolism

1. biuret amidohydrolase
   Biuret + H2O ⇌ Allophanate + Ammonium  (cytosol)
   Genes: ECIAI1_RS17190 or WP_000114984.1
2. Biuret amidohydrolase
   Biuret + H2O + H+ ⇌ CO2 + Ammonium + Urea  (cytosol)
   Genes: WP_000114984.1 or ECIAI1_RS17190
Subsystem: Atrazine degradation

1. Benzamide diffusion extracellular to periplasm
   Benzamide [extracellular space] ⇌ Benzamide [periplasm]
Subsystem: Transport, extracellular

1. (3S)-citryl-CoA oxaloacetate-lyase (acetyl-CoA-forming)
   (3S)-Citryl-CoA ⇌ Acetyl-CoA + H+ + Oxaloacetate  (cytosol)
   Genes: WP_000478706.1 or ECIAI1_RS05785
Subsystem: C5-branched dibasic acid metabolism

1. Cytochrome c peroxidase, EC 1.11.1.5
   2 Ferrocytochrome C + Hydrogen peroxide + 2 H+ → 2 Ferricytochrome c + 2 H2O  (cytosol)
   Genes: WP_000784821.1
2. Inorganic Diphosphatase, EC 3.6.1.1
   H2O + Diphosphate → H+ + 2 phosphate  (cytosol)
   Genes: ECIAI1_RS22175 or WP_000055075.1
Subsystem: Oxidative phosphorylation

1. 3alpha,7alpha,24-trihydroxy-5beta-cholestanoyl-CoA oxidoreductase (NAD)
   25(S)-trihydroxycoprostanoyl-CoA + NAD+ ⇌ 3a,7a-Dihydroxy-5b-24-oxocholestanoyl-CoA + H+ + NADH  (cytosol)
   Genes: ECIAI1_RS20120 or ECIAI1_RS12170 or ECIAI1_RS07570
2. 11-Deoxycorticosterone ketol-isomerase
   11-deoxycorticosterone ⇌ 20-Hydroxy-3-oxopregn-4-en-21-al  (cytosol)
   Genes: WP_000724153.1 or ECIAI1_RS14555
Subsystem: Steroid metabolism

1. isochorismatase, EC 3.3.2.1
   H2O + Isochorismate → 2,3-Dihydro-2,3-dihydroxybenzoate + Pyruvate  (cytosol)
   Genes: ECIAI1_RS02895 or WP_001007142.1
2. 2,3-dihydro-2,3-dihydroxybenzoate dehydrogenase, EC 1.3.1.28
   2,3-Dihydro-2,3-dihydroxybenzoate + NAD+ ⇌ 2,3-Dihydroxybenzoate + H+ + NADH  (cytosol)
   Genes: ECIAI1_RS02900
Subsystem: Biosynthesis of siderophore group nonribosomal peptides

1. 2,3-Dimethylmalate pyruvate-lyase
   2,3-Dimethylmalate ⇌ Propionate + Pyruvate  (cytosol)
   Genes: WP_000639996.1
Subsystem: Nicotine degradation

1. NADH:trimethylamine-N-oxide oxidoreductase, irreversible
   FAD + H2O + trimethylamine → FADH2 + H+ + Trimethylamine N-oxide  (cytosol)
   Genes: ECIAI1_RS09895 or ECIAI1_RS05305
2. NADH:trimethylamine-N-oxide oxidorductase, irreversible
   2 H+ + NADH + Trimethylamine N-oxide → H2O + NAD+ + trimethylamine  (cytosol)
   Genes: ECIAI1_RS05305 or ECIAI1_RS09895
Subsystem: Primary amine metabolism

1. (Gibberellin-9),2-oxoglutarate:oxygen oxidoreductase (3beta-hydroxylating)
   2-Oxoglutarate + Gibberellin A9 + O2 ⇌ CO2 + Gibberellin A4 + Succinate  (cytosol)
   Genes: WP_000004049.1
2. (Gibberellin-20),2-oxoglutarate:oxygen oxidoreductase (3beta-hydroxylating)
   2-Oxoglutarate + Gibberellin 20 + O2 → CO2 + Gibberellin 1 + Succinate  (cytosol)
   Genes: WP_000004049.1
Subsystem: Diterpenoid biosynthesis

1. B-galactosidase (Lactulose)
   H2O + Lactulose → D-Fructose + D-Galactose  (cytosol)
   Genes: 585034.5.3156_12.peg or 585034.5.338_12.peg
Subsystem: Heparan sulfate degradation

1. glutamyl-tRNA reductase, EC 1.2.1.70
   L-Glutamyl-tRNA(Glu) + H+ + NADPH → L-Glutamate 1-semialdehyde + NADP+ + tRNA (Glu)  (cytosol)
   Genes: WP_000173200.1 or ECIAI1_RS06275
2. Glutamyl-tRNA synthetase, EC 6.1.1.17
   ATP + L-glutamate + tRNA (Glu) → AMP + L-Glutamyl-tRNA(Glu) + Diphosphate  (cytosol)
   Genes: ECIAI1_RS12405
Subsystem: tRNA Charging

1. Beta-Galactosidase, EC 3.2.1.23
   gibberellin A1(1-) + H2O → GA2 + D-Galactose  (cytosol)
   Genes: ECIAI1_RS01720
Subsystem: Glycosphingolipid metabolism

1. Glutathione Peroxidase, EC 1.11.1.9
   5(S)-HPETE(1-) + 2 Reduced glutathione → 5(S)-HETE + Oxidized glutathione + H2O  (cytosol)
   Genes: ECIAI1_RS08950 or WP_001154187.1
Subsystem: Arachidonic acid metabolism

1. 3-Sulfoalanine Carboxy-Lyase, EC 4.1.1.15, 4.1.1.29
   L-cysteate(1-) + H+ → CO2 + Taurine  (cytosol)
   Genes: WP_001295380.1 or WP_000978647.1
2. L-arginine:taurine amidinotransferase
   L-arginine + Taurine ⇌ Ornithine + Taurocyamine  (cytosol)
   Genes: ECIAI1_RS12665 or ECIAI1_RS20710 or ECIAI1_RS04415 or ECIAI1_RS00045
Subsystem: Taurine and hypotaurine metabolism

1. [Protein]-L-serine epimerase
   Protein serine ⇌ [Protein]-D-serine  (cytosol)
   Genes: ECIAI1_RS20820 or WP_000201827.1
2. ATP:protein-L-histidine N(pi)-phosphotransferase
   ATP + Protein histidine → ADP + H+ + Protein N-pros-phosphohistidine  (cytosol)
   Genes: WP_000095707.1 or ECIAI1_RS16335 or ECIAI1_RS11945
Subsystem: Histone phosphorylation

1. cis-2-Methyl-5-isopropylhexa-2,5-dienal dehydrogenase
   cis-2-Methyl-5-isopropylhexa-2,5-dienal + H2O + NAD+ ⇌ cis-2-Methyl-5-isopropylhexa-2,5-dienoic acid + 2 H+ + NADH  (cytosol)
   Genes: WP_001289165.1 or ECIAI1_RS17890 or WP_000799956.1
2. trans-2-Methyl-5-isopropylhexa-2,5-dienal dehydrogenase
   H2O + NAD+ + trans-2-Methyl-5-isopropylhexa-2,5-dienal ⇌ 2 H+ + NADH + trans-2-Methyl-5-isopropylhexa-2,5-dienoic acid  (cytosol)
   Genes: WP_001289165.1 or WP_000799956.1 or ECIAI1_RS17890
Subsystem: Limonene and pinene degradation

1. Spore photoproduct lyase (EC 4.1.99.-)
   2-Methylnaphthalene + Fumarate → Naphthyl-2-methyl-succinic acid  (cytosol)
   Genes: WP_001076997.1
2. Acetyl-CoA:acetoacetyl-CoA transferase, alpha subunit (EC 2.8.3.8), EC 2.8.3.-
   Naphthyl-2-methyl-succinic acid + Succinyl-CoA ⇌ Naphthyl-2-methyl-succinyl-CoA + Succinate  (cytosol)
   Genes: ECIAI1_RS08860 and ECIAI1_RS08860
Subsystem: Naphthalene degradation

1. Ornithine racemase
   Ornithine ⇌ D-ornithinium(1+)  (cytosol)
   Genes: ECIAI1_RS12170 or ECIAI1_RS20120
Subsystem: D-Arginine and D-ornithine metabolism

1. (Z)-phenylacetaldehyde-oxime hydro-lyase
   (Z)-Phenylacetaldehyde oxime ⇌ Benzyl cyanide + H2O  (cytosol)
   Genes: ECIAI1_RS21300 or ECIAI1_RS06170 or WP_001147335.1 or WP_000197863.1
Subsystem: Cyanoamino acid metabolism

1. (R)-Pantetheine Amidohydrolase, EC 3.5.1.92
   H2O + pantetheine → cysteaminium + (R)-Pantothenate  (cytosol)
   Genes: WP_000368506.1 or ECIAI1_RS09125
2. ATP:Pantothenate 4-Phosphotransferase, EC 2.7.1.33
   N-[(R)-pantothenoyl]-L-cysteinate + ATP ⇌ N-((R)-4-Phosphopantothenoyl)-L-cysteine + ADP + H+  (cytosol)
   Genes: ECIAI1_RS20855
Subsystem: CoA catabolism

1. RE1944, EC 2.3.1.65
   ATP + Lipoate ⇌ lipoyl-AMP(1-) + Diphosphate  (cytosol)
   Genes: ECIAI1_RS22940 or ECIAI1_RS22935
Subsystem: Lipoate metabolism

1. Sedoheptulose 1,7-bisphosphate 1-phosphohydrolase
   H2O + Sedoheptulose 1,7-bisphosphate → phosphate + Sedoheptulose 7-phosphate  (cytosol)
   Genes: ECIAI1_RS10575
Subsystem: Carbon fixation in photosynthetic organisms

1. S-Adenosyl-L-methionine:unsaturated-phospholipid methyltransferase
   S-Adenosyl-L-methionine + Phospholipid olefinic fatty acid ⇌ S-Adenosyl-L-homocysteine + H+ + Phospholipid methylene fatty acid  (cytosol)
   Genes: ECIAI1_RS20065
Subsystem: Isoquinoline alkaloid biosynthesis

1. Se-Adenosylselenohomocysteine Hydrolase, EC 3.3.1.1
   H2O + Se-Adenosylselenohomocysteine → Adenosine + Selenohomocysteine  (cytosol)
   Genes: WP_001007142.1
2. Selenophosphate Synthase, EC 2.7.9.3
   ATP + H2O + Selenide → AMP + phosphate + Selenophosphate  (cytosol)
   Genes: ECIAI1_RS09225 or (WP_000362869.1 or WP_001299203.1)
Subsystem: Selenoamino acid metabolism

1. Alcohol Dehydrogenase Bile Acid Biosynthesis
   NAD+ + 5beta-cholestane-3alpha,7alpha,26-triol ⇌ H+ + NADH + 3alpha,7alpha-dihydroxy-5beta-cholestan-26-al  (cytosol)
   Genes: ECIAI1_RS06425 or WP_000737352.1 or ECIAI1_RS07535 or ECIAI1_RS18765 or WP_000855625.1 or ECIAI1_RS22360 or ECIAI1_RS01630
Subsystem: Bile acid synthesis